One carbon pool by folate in an organism or community that the file does not name
Subsystem of gapfilled_cpd15352_c0 (C-CoMP-STC/GEM-mit1002), a genome-scale metabolic model of an organism or community that the file does not name. It holds 9 reactions and 9 genes.
The model file names no subsystems; reactions are grouped by the subsystem or pathway that their identifiers have in BiGG, VMH, KEGG or MetaCyc, so a group may be only a fragment of its pathway.

- NADP + 5-Methyltetrahydrofolate <-> NADPH + H+ + 5-10-Methylenetetrahydrofolate in the cytosol. 5-methyltetrahydrofolate:NADP+ oxidoreductase (EC 1.5.1.20), encoded by 3550.
- NADP + 5-10-Methylenetetrahydrofolate <-> NADPH + 5-10-Methenyltetrahydrofolate in the cytosol. 5,10-methylenetetrahydrofolate:NADP+ oxidoreductase (EC 1.5.1.5), encoded by 2671.
- H2O + 5-10-Methenyltetrahydrofolate <-> H+ + 10-Formyltetrahydrofolate in the cytosol. 5,10-Methenyltetrahydrofolate 5-hydrolase(decyclizing) (EC 3.5.4.9), encoded by 2671.
- 2 H+ + Tetrahydrofolate + N-Formyl-GAR <-> H2O + 5-10-Methenyltetrahydrofolate + GAR in the cytosol. rxn03005 (EC 2.1.2.2), encoded by 2135.
- H2O + 5-10-Methenyltetrahydrofolate <-> H+ + 5-Formyltetrahydrofolate in the cytosol. S-Aminomethyldihydrolipoylprotein:(6S)-tetrahydrofolate aminomethyltransferase (ammonia-forming) (EC 2.1.2.10), encoded by 536 or 2612.
- ATP + 5-Formyltetrahydrofolate -> ADP + Phosphate + 5-10-Methenyltetrahydrofolate in the cytosol. 5-Formyltetrahydrofolate cyclo-ligase (ADP-forming) (EC 6.3.3.2), encoded by 2888.
- NAD + 5-Methyltetrahydrofolate <-> NADH + H+ + 5-10-Methylenetetrahydrofolate in the cytosol. 5-methyltetrahydrofolate:NAD+ oxidoreductase (EC 1.5.1.20), no gene assigned.
- NADP + Tetrahydrofolate <-> NADPH + H+ + Dihydrofolate in the cytosol. 5,6,7,8-Tetrahydrofolate:NADP+ oxidoreductase (EC 1.5.1.3), encoded by 3637 or 1536 or 604.
- NADP + Dihydrofolate <-> NADPH + H+ + Folate in the cytosol. Dihydrofolate:NADP+ oxidoreductase (EC 1.5.1.3), encoded by 3637 or 1536 or 604.

Genes: 3550, 2671, 2888, 2135, 536, 2612, 3637, 1536, 604